One subsystem of AGORA2 Delftia acidovorans CCUG 274B, a genome-scale metabolic model of Delftia acidovorans CCUG 274B, version 2.01: 179 reactions and 117 genes.

reaction | equation | compartment | EC | gene rule | PMID
Demand for ATP, Cytosolic | ATP + H2O → ADP + H+ + phosphate | cytosol | - | - | -
DNA replication | → DNA replication | cytosol | - | HMPREF9701_RS29215 and (HMPREF9701_RS31315 or WP_016447583.1) and unknown gene and HMPREF9701_RS02475 and HMPREF9701_RS29510 and (WP_003296358.1 or WP_016449511.1 or HMPREF9701_RS05655 or HMPREF9701_RS14835) and HMPREF9701_RS12280 and WP_016446347.1 and unknown gene and HMPREF9701_RS02485 and HMPREF9701_RS30580 and HMPREF9701_RS16595 and HMPREF9701_RS26750 and (HMPREF9701_RS11990 or HMPREF9701_RS17385) and (HMPREF9701_RS29520 or WP_016447261.1) and HMPREF9701_RS26990 and HMPREF9701_RS29515 and unknown gene and (WP_016446342.1 or WP_016448186.1) and (WP_003098976.1 or HMPREF9701_RS14030) and HMPREF9701_RS16605 and HMPREF9701_RS22555 and HMPREF9701_RS31220 | -
Protein biosynthesis | → Protein biosynthesis | cytosol | - | HMPREF9701_RS22610 and HMPREF9701_RS07355 and HMPREF9701_RS06980 and HMPREF9701_RS13015 and HMPREF9701_RS07395 and HMPREF9701_RS07030 and HMPREF9701_RS07425 and HMPREF9701_RS06240 and HMPREF9701_RS29225 and HMPREF9701_RS11800 and HMPREF9701_RS03195 and HMPREF9701_RS07365 and unknown gene and HMPREF9701_RS02975 and HMPREF9701_RS22615 and HMPREF9701_RS25705 and HMPREF9701_RS11195 and HMPREF9701_RS09885 and HMPREF9701_RS03185 and HMPREF9701_RS28935 and HMPREF9701_RS07370 and HMPREF9701_RS29505 and HMPREF9701_RS30610 and HMPREF9701_RS13060 and HMPREF9701_RS23425 and HMPREF9701_RS19495 and HMPREF9701_RS07405 and (HMPREF9701_RS23410 or WP_016450531.1) and HMPREF9701_RS22620 and HMPREF9701_RS07375 and HMPREF9701_RS13020 and HMPREF9701_RS07605 and HMPREF9701_RS13005 and HMPREF9701_RS13075 and HMPREF9701_RS13000 and HMPREF9701_RS12255 and HMPREF9701_RS13010 and HMPREF9701_RS11555 and HMPREF9701_RS13055 and HMPREF9701_RS31185 and HMPREF9701_RS24145 and HMPREF9701_RS07380 and HMPREF9701_RS11355 and HMPREF9701_RS06245 and (HMPREF9701_RS14100 or WP_016449358.1) and HMPREF9701_RS07385 and HMPREF9701_RS03420 and HMPREF9701_RS07035 and HMPREF9701_RS13065 and HMPREF9701_RS13520 and HMPREF9701_RS13045 and HMPREF9701_RS11710 and HMPREF9701_RS06255 and HMPREF9701_RS07420 and HMPREF9701_RS03180 and HMPREF9701_RS07390 and HMPREF9701_RS11920 and HMPREF9701_RS11805 and HMPREF9701_RS07610 and HMPREF9701_RS11905 and HMPREF9701_RS13025 and HMPREF9701_RS09710 and HMPREF9701_RS03290 and HMPREF9701_RS11190 and HMPREF9701_RS06250 and HMPREF9701_RS06265 and HMPREF9701_RS16835 and HMPREF9701_RS13030 and unknown gene and HMPREF9701_RS13040 and HMPREF9701_RS15960 and HMPREF9701_RS24150 and HMPREF9701_RS07400 and HMPREF9701_RS07615 and (HMPREF9701_RS24820 or HMPREF9701_RS13035) and HMPREF9701_RS07360 and HMPREF9701_RS30805 | -
RNA transcription | → RNA transcription | cytosol | - | HMPREF9701_RS22625 and HMPREF9701_RS22630 and HMPREF9701_RS06405 and HMPREF9701_RS29500 and HMPREF9701_RS13070 and HMPREF9701_RS09365 and HMPREF9701_RS11915 and unknown genes and HMPREF9701_RS24315 and unknown gene and (WP_016447584.1 or HMPREF9701_RS31320) and HMPREF9701_RS03355 | -
Boundary reactions, cytosol, leaves the system: 4-Hydroxy-benzyl alcohol; 5-deoxyribose; 5-Methylthio-D-ribose; S-Adenosyl-4-methylthio-2-oxobutanoate; Sodium; Biotin; 5-Deoxyadenosine; KDO(2)-lipid IV(A) with laurate; [ThiS protein].
Boundary reactions, extracellular space, both ways: 2-Hydroxyphenylacetate; (3,4-dihydroxyphenyl)acetate; 3-Hydroxyphenylacetate; 4-Aminobutanoate; 4-hydroxyphenylacetate; 5-Fluorouracil; 7-Aminoclonazepam; chenodeoxycholate; L-cysteate(1-); Acetate; Acetaldehyde; N-acetyl-D-glucosamine; Adenosylcobalamin; 2-Oxoglutarate; D-alanine; L-alanine; L-alanyl-L-aspartate; L-alanyl-L-glutamine; L-alanyl-L-glutamate; L-alanylglycine; L-alanyl-L-histidine; L-alanyl-L-leucine; L-alanyl-L-threonine; Allantoin; 7-Amino Nitrozepam; L-arabinose; Arbutin; L-asparagine; arsenite; arsenate; L-aspartate; (R)-3-hydroxybutyrate; Biotin; Butyrate; butanesulfonate; benzoate; Benzamide; calcium(2+); Cob(I)alamin; Cob(II)alamin; Cadmium; L-cysteinylglycine; Chloramphenicol; Choline; Cholate; Citrate; Chloride; Carbon dioxide; Co2+; cytosine; Cu2+; Clonazepam; deoxycholic acid; glycochenodeoxycholate; 1,4-Dihydroxy-2-naphthoyl-CoA; 2-deoxy-D-ribose; ethanesulfonate; Ethanol; 5-Fluorocytosine; Fe2+; Fe3+; Ferrichrome; D-Fructose; Fumarate; D-Galactonate; galactitol; D-Glucosamine; glycocholate; D-glucose; D-gluconate; L-glutamine; L-glutamate; Glycine; Glycyl-L-asparagine; Glycyl-L-aspartate; glycine betaine; Glycerol 3-phosphate; Gly-Cys; Glycyl-L-glutamine; Glycyl-L-glutamate; Glycylleucine; Glycyl-L-methionine; Glycylphenylalanine; Glycylproline; Glycyl-L-tyrosine; proton; Water; hexanesulfonate; Hg2+; L-histidine; Hypoxanthine; L-isoleucine; Indole; Isethionic acid; Isobutyrate, 2-Methylpropanoate; Isovalerate, 3-Methylbutanoate; potassium; D-lactate; L-lactate; L-leucine; L-lysine; L-malate; Maltose; D-Mannose; D-Methionine; L-methionine; L-methionyl-L-alanine; L-methionine-R-sulfoxide; L-Methionine Sulfoxide; magnesium; Mn2+; D-Mannitol; 3-(n-Morpholino)Propanesulfonic Acid; Menaquinone 8; methanesulfonate; Sodium; Nicotinate; Nitrosochloramphenicol; Ammonium; Nitrite; Nitrate; Nitrazepam, Benzalin, Neozepam; O2; octadecanoate (n-C18:0); oxalate(2-); phenylacetate; Lead; L-phenylalanine; Protoheme; keto-phenylpyruvate; hydrogenphosphate; Pimelate; (R)-Pantothenate; Propionate; Diphosphate; L-proline; Pyruvate; R406; R788 (Fostamatinib); D-ribose; Salicin; D-glucitol; D-serine; L-serine; sulfate; Succinate; Sucrose; sulfoacetate; Taurine; taurocholate.
Boundary reactions, extracellular space, both ways: taurochenodeoxycholate; Taurodeoxycholic acid; Thiamin; Trehalose; L-tryptophan; thiosulfate(2-); tetradecanoate (n-C14:0); L-tyrosine; uracil; Urea; L-valine; Xanthine; Zinc.
Boundary reactions, cytosol, both ways: Produced biomass; Sulfur; Thiocarboxy-[ThiS protein].

Genes: HMPREF9701_RS29215, HMPREF9701_RS31315, WP_016447583.1, HMPREF9701_RS02475, HMPREF9701_RS29510, WP_003296358.1, WP_016449511.1, HMPREF9701_RS05655, HMPREF9701_RS14835, HMPREF9701_RS12280, WP_016446347.1, HMPREF9701_RS02485, HMPREF9701_RS30580, HMPREF9701_RS16595, HMPREF9701_RS26750, HMPREF9701_RS11990, HMPREF9701_RS17385, HMPREF9701_RS29520, WP_016447261.1, HMPREF9701_RS26990, HMPREF9701_RS29515, WP_016446342.1, WP_016448186.1, WP_003098976.1, HMPREF9701_RS14030, HMPREF9701_RS16605, HMPREF9701_RS22555, HMPREF9701_RS31220, HMPREF9701_RS22610, HMPREF9701_RS07355, HMPREF9701_RS06980, HMPREF9701_RS13015, HMPREF9701_RS07395, HMPREF9701_RS07030, HMPREF9701_RS07425, HMPREF9701_RS06240, HMPREF9701_RS29225, HMPREF9701_RS11800, HMPREF9701_RS03195, HMPREF9701_RS07365, HMPREF9701_RS02975, HMPREF9701_RS22615, HMPREF9701_RS25705, HMPREF9701_RS11195, HMPREF9701_RS09885, HMPREF9701_RS03185, HMPREF9701_RS28935, HMPREF9701_RS07370, HMPREF9701_RS29505, HMPREF9701_RS30610, HMPREF9701_RS13060, HMPREF9701_RS23425, HMPREF9701_RS19495, HMPREF9701_RS07405, HMPREF9701_RS23410, WP_016450531.1, HMPREF9701_RS22620, HMPREF9701_RS07375, HMPREF9701_RS13020, HMPREF9701_RS07605, HMPREF9701_RS13005, HMPREF9701_RS13075, HMPREF9701_RS13000, HMPREF9701_RS12255, HMPREF9701_RS13010, HMPREF9701_RS11555, HMPREF9701_RS13055, HMPREF9701_RS31185, HMPREF9701_RS24145, HMPREF9701_RS07380, HMPREF9701_RS11355, HMPREF9701_RS06245, HMPREF9701_RS14100, WP_016449358.1, HMPREF9701_RS07385, HMPREF9701_RS03420, HMPREF9701_RS07035, HMPREF9701_RS13065, HMPREF9701_RS13520, HMPREF9701_RS13045, HMPREF9701_RS11710, HMPREF9701_RS06255, HMPREF9701_RS07420, HMPREF9701_RS03180, HMPREF9701_RS07390, HMPREF9701_RS11920, HMPREF9701_RS11805, HMPREF9701_RS07610, HMPREF9701_RS11905, HMPREF9701_RS13025, HMPREF9701_RS09710, HMPREF9701_RS03290, HMPREF9701_RS11190, HMPREF9701_RS06250, HMPREF9701_RS06265, HMPREF9701_RS16835, HMPREF9701_RS13030, HMPREF9701_RS13040, HMPREF9701_RS15960, HMPREF9701_RS24150, HMPREF9701_RS07400, HMPREF9701_RS07615, HMPREF9701_RS24820, HMPREF9701_RS13035, HMPREF9701_RS07360, HMPREF9701_RS30805, HMPREF9701_RS22625, HMPREF9701_RS22630, HMPREF9701_RS06405, HMPREF9701_RS29500, HMPREF9701_RS13070, HMPREF9701_RS09365, HMPREF9701_RS11915, HMPREF9701_RS24315, WP_016447584.1, HMPREF9701_RS31320, HMPREF9701_RS03355

Subsystem: Exchange/demand reaction